Cardiolipin Biosynthesis CL(16:1(9Z)/18:0/20:4(8Z,11Z,14Z,17Z)/20:4(8Z,11Z,14Z,17Z)) (SMP0098817, PW099840)

Organism: Drosophila melanogaster
Category: Metabolic

Summary
Cardiolipin (CL) is an important component of the inner mitochondrial membrane where it constitutes about 20% of the total lipid composition. It is essential for the optimal function of numerous enzymes that are involved in mitochondrial energy metabolism (Wikipedia). Cardiolipin biosynthesis occurs mainly in the mitochondria, but there also exists an alternative synthesis route for CDP-diacylglycerol that takes place in the endoplasmic reticulum. This second route may supplement this pathway. All membrane-localized enzymes are coloured dark green in the image. First, dihydroxyacetone phosphate (or glycerone phosphate) from glycolysis is used by the cytosolic enzyme glycerol-3-phosphate dehydrogenase [NAD(+)] to synthesize sn-glycerol 3-phosphate. Second, the mitochondrial outer membrane enzyme glycerol-3-phosphate acyltransferase esterifies an acyl-group to the sn-1 position of sn-glycerol 3-phosphate to form 1-acyl-sn-glycerol 3-phosphate (lysophosphatidic acid or LPA). Third, the enzyme 1-acyl-sn-glycerol-3-phosphate acyltransferase converts LPA into phosphatidic acid (PA or 1,2-diacyl-sn-glycerol 3-phosphate) by esterifying an acyl-group to the sn-2 position of the glycerol backbone. PA is then transferred to the inner mitochondrial membrane to continue cardiolipin synthesis. Fourth, magnesium-dependent phosphatidate cytidylyltransferase catalyzes the conversion of PA into CDP-diacylglycerol. Fifth, CDP-diacylglycerol--glycerol-3-phosphate 3-phosphatidyltransferase synthesizes phosphatidylglycerophosphate (PGP). Sixth, phosphatidylglycerophosphatase and protein-tyrosine phosphatase dephosphorylates PGP to form phosphatidylglycerol (PG). Last, cardiolipin synthase catalyzes the synthesis of cardiolipin by transferring a phosphatidyl group from a second CDP-diacylglycerol to PG. It requires a divalent metal cation cofactor.

Proteins
Phosphatidate cytidylyltransferase (CdsA-RA, B6IDT4); BcDNA.GH07066 (mino, Q9Y137); 1-acyl-sn-glycerol-3-phosphate acyltransferase (Agpat1, Q9VYJ4); Glycerol-3-phosphate dehydrogenase [NAD(+)], cytoplasmic (Gpdh, Q9VML0); CDP-diacylglycerol--glycerol-3-phosphate 3-phosphatidyltransferase (PL D, Q9VE36); Phosphatidylglycerophosphatase and protein-tyrosine phosphatase 1 (PTPMT1, Q9VCI6); Probable cardiolipin synthase (CMP-forming) (CLS, Q9VBN4)

Metabolites
CDP-DG(16:1(9Z)/18:0); CDP-DG(20:4(8Z,11Z,14Z,17Z)/20:4(8Z,11Z,14Z,17Z)); CL(16:1(9Z)/18:0/20:4(8Z,11Z,14Z,17Z)/20:4(8Z,11Z,14Z,17Z)); Coenzyme A; Cytidine monophosphate; Cytidine triphosphate; Dihydroxyacetone phosphate; Glycerol 3-phosphate; Hydrogen Ion; LPA(16:1(9Z)/0:0); NAD; NADH; PA(16:1(9Z)/18:0); PG(16:1(9Z)/18:0); PGP(16:1(9Z)/18:0); Palmitoleyl-CoA; Phosphate; Pyrophosphate; Stearoyl-CoA; Water

Reactions and transport
1. NADH + Dihydroxyacetone phosphate + Hydrogen Ion => NAD + Glycerol 3-phosphate; catalysed by Glycerol-3-phosphate dehydrogenase [NAD(+)], cytoplasmic (Gpdh)
2. Palmitoleyl-CoA + Glycerol 3-phosphate => Coenzyme A + LPA(16:1(9Z)/0:0); catalysed by BcDNA.GH07066 (mino)
3. Stearoyl-CoA + LPA(16:1(9Z)/0:0) => Coenzyme A + PA(16:1(9Z)/18:0); catalysed by 1-acyl-sn-glycerol-3-phosphate acyltransferase (Agpat1)
4. Transport: PA(16:1(9Z)/18:0) [Mitochondrial Outer Membrane] => PA(16:1(9Z)/18:0) [Mitochondrial Inner Membrane]
5. PA(16:1(9Z)/18:0) + Cytidine triphosphate => Pyrophosphate + CDP-DG(16:1(9Z)/18:0); catalysed by Phosphatidate cytidylyltransferase (CdsA-RA); EC 2.7.7.41
6. CDP-DG(16:1(9Z)/18:0) + Glycerol 3-phosphate => PGP(16:1(9Z)/18:0) + Cytidine monophosphate; catalysed by CDP-diacylglycerol--glycerol-3-phosphate 3-phosphatidyltransferase (PL D); EC 2.7.8.5
7. PGP(16:1(9Z)/18:0) + Water => PG(16:1(9Z)/18:0) + Phosphate; catalysed by Phosphatidylglycerophosphatase and protein-tyrosine phosphatase 1 (PTPMT1)
8. PG(16:1(9Z)/18:0) + CDP-DG(20:4(8Z,11Z,14Z,17Z)/20:4(8Z,11Z,14Z,17Z)) => Cytidine monophosphate + CL(16:1(9Z)/18:0/20:4(8Z,11Z,14Z,17Z)/20:4(8Z,11Z,14Z,17Z)); catalysed by Probable cardiolipin synthase (CMP-forming) (CLS)

Linked pathways
Glycolysis via Dihydroxyacetone phosphate